1095770.3 (emmamglass/ProbioticsAndWomensHealth): Nicotinate and nicotinamide metabolism
Organism: Peptoniphilus timonensis JC401
15 reactions and 19 genes.
The model file names no subsystems; reactions are grouped by the subsystem or pathway that their identifiers have in BiGG, VMH, KEGG or MetaCyc, so a group may be only a fragment of its pathway.
Identifiers like phar:NCTC13077_00244 are KEGG genes, often of other species, which seem to stand in for this genome's matching genes.

reaction | equation | compartment | EC | gene rule | PMID
rxn38696_c: Rxnbwi-19.X | ATP + NAD <=> NADP + ADP + H+ | cytosol | 2.7.1.23 | phar:NCTC13077_00244 | -
rxn20003_c: L-Aspartate Oxidase | O2 + L-Aspartate => Iminoaspartate + H2O2 | cytosol | 1.4.3.16 | phar:NCTC13077_01352 | -
rxn20661_c: Quinolinate Synthase | Glycerone-phosphate + Iminoaspartate => Quinolinate + 2 H2O + Phosphate + H+ | cytosol | 2.5.1.72 | phar:NCTC13077_01353 | -
rxn30860_c: Nicotinamide ribonucleotide phosphohydrolase | Nicotinamide ribonucleotide + H2O <=> N-Ribosylnicotinamide + Phosphate | cytosol | 3.1.3.5 | piv:NCTC13079_01067 or cex:CSE_02000 or bxi:BK049_03570 or mdv:C5Q96_06450 or phar:NCTC13077_01612 | -
rxn01646_c: N-Ribosylnicotinamide:orthophosphate ribosyltransferase | Phosphate + N-Ribosylnicotinamide <=> H+ + Nicotinamide + Ribose 1-phosphate | cytosol | 2.4.2.1 | phar:NCTC13077_00613 | -
rxn38280_c: Nicotinamidase | Nicotinamide + H2O <=> Niacin + NH3 | cytosol | 3.5.1.19, 3.5.1.4 | phar:NCTC13077_00547 | -
rxn31946_c: Nicotinate Phosphoribosyltransferase | PPi + Nicotinate ribonucleotide <=> PRPP + Niacin | cytosol | 2.4.2.11 | aaxa:NCTC10138_01451 or phar:NCTC13077_01444 | -
rxn01647_c: Nicotinate D-ribonucleoside:orthophosphate ribosyltransferase | Nicotinate D-ribonucleoside + Phosphate <=> H+ + Niacin + Ribose 1-phosphate | cytosol | 2.4.2.1 | phar:NCTC13077_00613 | -
rxn01671_c: ATP:N-ribosylnicotinamide 5'-phosphotransferase | ATP + N-Ribosylnicotinamide <=> ADP + H+ + Nicotinamide ribonucleotide | cytosol | 2.7.1.22 | smf:Smon_0517 | -
rxn35311_c: Atp:Nicotinamide-Nucleotide Adenylyltransferase, Nucleus | ATP + Nicotinamide ribonucleotide <=> NAD + PPi | cytosol | 2.7.7.1, 2.7.7.18 | phar:NCTC13077_01125 or gdj:Gdia_1083 or clt:CM240_1495 or smf:Smon_0517 | -
rxn01669_c: Nicotinamide-D-ribonucleotide amidohydrolase | H2O + Nicotinamide ribonucleotide <=> NH3 + Nicotinate ribonucleotide | cytosol | 3.5.1.42 | phar:NCTC13077_00860 | -
rxn02400_c: Nicotinate D-ribonucleotide phosphohydrolase | Nicotinate ribonucleotide + H2O => Nicotinate D-ribonucleoside + Phosphate | cytosol | 3.1.3.5 | piv:NCTC13079_01067 or cex:CSE_02000 or bxi:BK049_03570 or mdv:C5Q96_06450 or phar:NCTC13077_01612 | -
rxn35310_c: Atp:Nicotinamide-Nucleotide Adenylyltransferase, Nucleus | ATP + Nicotinate ribonucleotide => Deamido-NAD + PPi | cytosol | 2.7.7.1, 2.7.7.18 | phar:NCTC13077_01125 or gdj:Gdia_1083 or clt:CM240_1495 or smf:Smon_0517 | -
rxn32216_c: Nad(+) Synthetase | ATP + NH3 + Deamido-NAD => NAD + PPi + AMP + 2 H+ | cytosol | 6.3.1.5, 6.3.5.1 | phar:NCTC13077_01183 | -
rxn15165_c: N-ribosylnicotinamide ribohydrolase | H2O + N-Ribosylnicotinamide => beta-D-Ribofuranose + H+ + Nicotinamide | cytosol | 3.2.2.-, 3.2.2.1 | phar:NCTC13077_01052 | -

Genes: phar:NCTC13077_00244, piv:NCTC13079_01067, cex:CSE_02000, bxi:BK049_03570, mdv:C5Q96_06450, phar:NCTC13077_01612, phar:NCTC13077_01125, gdj:Gdia_1083, clt:CM240_1495, smf:Smon_0517, phar:NCTC13077_00547, phar:NCTC13077_01183, aaxa:NCTC10138_01451, phar:NCTC13077_01444, phar:NCTC13077_00613, phar:NCTC13077_00860, phar:NCTC13077_01052, phar:NCTC13077_01352, phar:NCTC13077_01353